One subsystem of KBase model GCF_001307195.1, a genome-scale metabolic model of Acinetobacter equi: 64 reactions and 48 genes.
The model file names no subsystems; reactions are grouped by the subsystem or pathway that their identifiers have in BiGG, VMH, KEGG or MetaCyc, so a group may be only a fragment of its pathway.

1. L-methionine R-oxide transport via ABC system
   H2O [cytosol] + ATP [cytosol] + L-methionine R-oxide [extracellular space] -> ADP [cytosol] + Phosphate [cytosol] + H+ [cytosol] + L-methionine R-oxide [cytosol]
   Genes: AOY20_RS12500 and AOY20_RS09855 and AOY20_RS09865 and AOY20_RS12510 and AOY20_RS12495

2. Lead (Pb+2) ABC transporter
   H2O [cytosol] + ATP [cytosol] + Pb [cytosol] -> ADP [cytosol] + Phosphate [cytosol] + H+ [cytosol] + Pb [extracellular space]
   Genes: AOY20_RS12360 and AOY20_RS13335

3. glycine transport in/out via proton symport, EC 2.A.3.1.-
   Glycine [extracellular space] + H+ [extracellular space] <-> Glycine [cytosol] + H+ [cytosol]
   Genes: AOY20_RS06905 and AOY20_RS14180

4. oligopeptide-transporting ATPase, EC 3.6.3.23, 3.A.1.5.-
   H2O [cytosol] + ATP [cytosol] + L-alanylglycine [extracellular space] -> ADP [cytosol] + Phosphate [cytosol] + H+ [cytosol] + L-alanylglycine [cytosol]
   Genes: AOY20_RS09745

5. Dipeptide transport via ABC system (ala-thr), EC 3.A.1.5.-
   H2O [cytosol] + ATP [cytosol] + ala-L-Thr-L [extracellular space] -> ADP [cytosol] + Phosphate [cytosol] + H+ [cytosol] + ala-L-Thr-L [cytosol]
   Genes: AOY20_RS09745

6. phosphate ABC transporter permease protein
   PPi [cytosol] + H+ [cytosol] -> PPi [extracellular space] + H+ [extracellular space]
   Genes: AOY20_RS00115

7. Dipeptide transport via ABC system (ala-glu), EC 3.A.1.5.-
   H2O [cytosol] + ATP [cytosol] + ala-L-glu-L [extracellular space] -> ADP [cytosol] + Phosphate [cytosol] + H+ [cytosol] + ala-L-glu-L [cytosol]
   Genes: AOY20_RS09745

8. glycerol-3-phosphate transport in via proton symport
   H+ [extracellular space] + Glycerol-3-phosphate [extracellular space] <-> H+ [cytosol] + Glycerol-3-phosphate [cytosol]
   Genes: AOY20_RS14200

9. Branched chain amino acid:H+ symporter (Leucine)
   H+ [extracellular space] + L-Leucine [extracellular space] <-> H+ [cytosol] + L-Leucine [cytosol]
   Genes: AOY20_RS12240

10. oligopeptide-transporting ATPase, EC 3.6.3.23, 3.A.1.5.-
   H2O [cytosol] + ATP [cytosol] + Cys-Gly [extracellular space] -> ADP [cytosol] + Phosphate [cytosol] + H+ [cytosol] + Cys-Gly [cytosol]
   Genes: AOY20_RS09745

11. Ammonia transport via diffusion
   NH3 [extracellular space] <-> NH3 [cytosol]
   Genes: AOY20_RS03065

12. hexanesulfonate transport via ABC system
   H2O [cytosol] + ATP [cytosol] + hexanesulfonate [extracellular space] -> ADP [cytosol] + Phosphate [cytosol] + H+ [cytosol] + hexanesulfonate [cytosol]
   Genes: AOY20_RS11195 and AOY20_RS04235 and AOY20_RS04245 and AOY20_RS04230 and AOY20_RS04250

13. oligopeptide-transporting ATPase, EC 3.6.3.23, 3.A.1.5.-
   H2O [cytosol] + ATP [cytosol] + Gly-Met [extracellular space] -> ADP [cytosol] + Phosphate [cytosol] + H+ [cytosol] + Gly-Met [cytosol]
   Genes: AOY20_RS09745

14. cytochrome oxidase bo3 (ubiquinol-8: 2.5 protons)
   0.5 O2 [cytosol] + 2.5 H+ [cytosol] + Ubiquinol-8 [cytosol] -> H2O [cytosol] + 2.5 H+ [extracellular space] + Ubiquinone-8 [cytosol]
   Genes: AOY20_RS13080 or AOY20_RS13090 or AOY20_RS13095 or AOY20_RS13085 or (AOY20_RS11130 and AOY20_RS11125) or AOY20_RS00590

15. oligopeptide-transporting ATPase, EC 3.6.3.23, 3.A.1.5.-
   H2O [cytosol] + ATP [cytosol] + ala-L-asp-L [extracellular space] -> ADP [cytosol] + Phosphate [cytosol] + H+ [cytosol] + ala-L-asp-L [cytosol]
   Genes: AOY20_RS09745

16. Branched chain amino acid:H+ symporter (Isoleucine)
   H+ [extracellular space] + L-Isoleucine [extracellular space] <-> H+ [cytosol] + L-Isoleucine [cytosol]
   Genes: AOY20_RS12240

17. Gly-Phe ABC transporters, EC 3.A.1.5.-
   H2O [cytosol] + ATP [cytosol] + Gly-Phe [extracellular space] -> ADP [cytosol] + Phosphate [cytosol] + H+ [cytosol] + Gly-Phe [cytosol]
   Genes: AOY20_RS09745

18. D-serine transport via proton symport, EC 2.A.3.1.-
   H+ [extracellular space] + D-Serine [extracellular space] <-> H+ [cytosol] + D-Serine [cytosol]
   Genes: AOY20_RS06905 and AOY20_RS14180

19. SERt2, EC 2.A.42.-.-
   L-Serine [extracellular space] + H+ [extracellular space] <-> L-Serine [cytosol] + H+ [cytosol]
   Genes: AOY20_RS06905 and AOY20_RS14180

20. Aspartate-H+ symport
   L-Aspartate [extracellular space] + H+ [extracellular space] <-> L-Aspartate [cytosol] + H+ [cytosol]
   Genes: AOY20_RS14010

21. Gly-Cys ABC transporters, EC 3.A.1.5.-
   H2O [cytosol] + ATP [cytosol] + Gly-Cys [extracellular space] -> ADP [cytosol] + Phosphate [cytosol] + H+ [cytosol] + Gly-Cys [cytosol]
   Genes: AOY20_RS09745

22. Xanthine ion-coupled transport, EC 2.A.40.-.-
   H+ [extracellular space] + XAN [extracellular space] <-> H+ [cytosol] + XAN [cytosol]
   Genes: AOY20_RS07355

23. oligopeptide-transporting ATPase, EC 3.6.3.23, 3.A.1.5.-
   H2O [cytosol] + ATP [cytosol] + Gly-Gln [extracellular space] -> ADP [cytosol] + Phosphate [cytosol] + H+ [cytosol] + Gly-Gln [cytosol]
   Genes: AOY20_RS09745

24. allantoin transport in via proton symport
   H+ [extracellular space] + Allantoin [extracellular space] <-> H+ [cytosol] + Allantoin [cytosol]
   Genes: AOY20_RS07400

25. D-alanine transport via proton symport, EC 2.A.3.1.-
   H+ [extracellular space] + D-Alanine [extracellular space] <-> H+ [cytosol] + D-Alanine [cytosol]
   Genes: (AOY20_RS06905 and AOY20_RS14180) or (AOY20_RS06905 and AOY20_RS14180)

26. cytosine transport in via proton symport
   H+ [extracellular space] + Cytosine [extracellular space] <-> H+ [cytosol] + Cytosine [cytosol]
   Genes: AOY20_RS07400

27. Na+/malate symporter
   L-Malate [extracellular space] + Na+ [extracellular space] <-> L-Malate [cytosol] + Na+ [cytosol]
   Genes: AOY20_RS12720

28. Maltose permease MAL31, EC 2.A.56.-.-
   H+ [extracellular space] + L-Malate [extracellular space] <-> H+ [cytosol] + L-Malate [cytosol]
   Genes: AOY20_RS12720

29. Thiamine transporter
   H+ [extracellular space] + Thiamin [extracellular space] <-> H+ [cytosol] + Thiamin [cytosol]
   Genes: AOY20_RS07400

30. Arsenate transporter
   Arsenate [cytosol] -> Arsenate [extracellular space]
   Genes: AOY20_RS12370

31. Inorganic phosphate transporter, EC 2.A.20.-.-
   Phosphate [cytosol] + H+ [cytosol] -> Phosphate [extracellular space] + H+ [extracellular space]
   Genes: AOY20_RS00115

32. ZN2t4
   Zn2+ [cytosol] + H+ [extracellular space] + K+ [extracellular space] <-> Zn2+ [extracellular space] + H+ [cytosol] + K+ [cytosol]
   Genes: AOY20_RS05170

33. L-tryptophan transport in via proton symport, EC 2.A.3.1.-
   L-Tryptophan [extracellular space] + H+ [extracellular space] <-> L-Tryptophan [cytosol] + H+ [cytosol]
   Genes: AOY20_RS00420 and AOY20_RS07565

34. Gly-Try ABC transporters, EC 3.A.1.5.-
   H2O [cytosol] + ATP [cytosol] + Gly-Tyr [extracellular space] -> ADP [cytosol] + Phosphate [cytosol] + H+ [cytosol] + Gly-Tyr [cytosol]
   Genes: AOY20_RS09745

35. cobalt transport in/out via permease (no H+)
   Co2+ [cytosol] <-> Co2+ [extracellular space]
   Genes: AOY20_RS02435

36. L-methionine S-oxide transport via ABC system
   H2O [cytosol] + ATP [cytosol] + L-Methionine S-oxide [extracellular space] -> ADP [cytosol] + Phosphate [cytosol] + H+ [cytosol] + L-Methionine S-oxide [cytosol]
   Genes: AOY20_RS12500 and AOY20_RS09855 and AOY20_RS09865 and AOY20_RS12510 and AOY20_RS12495

37. Transport of a-ketoglutarate, extracellular, EC 2.A.1.6.-
   2-Oxoglutarate [extracellular space] + H+ [extracellular space] <-> 2-Oxoglutarate [cytosol] + H+ [cytosol]
   Genes: AOY20_RS12720 or (AOY20_RS13415 and AOY20_RS00160 and AOY20_RS00155)

38. oligopeptide-transporting ATPase, EC 3.6.3.23, 3.A.1.5.-
   H2O [cytosol] + ATP [cytosol] + Ala-Leu [extracellular space] -> ADP [cytosol] + Phosphate [cytosol] + H+ [cytosol] + Ala-Leu [cytosol]
   Genes: AOY20_RS09745

39. cadminum transport out via antiport
   H+ [extracellular space] + K+ [extracellular space] + Cd2+ [cytosol] <-> H+ [cytosol] + K+ [cytosol] + Cd2+ [extracellular space]
   Genes: AOY20_RS05170

40. cysteate transport via ABC system
   H2O [cytosol] + ATP [cytosol] + L-Cysteate [extracellular space] -> ADP [cytosol] + Phosphate [cytosol] + H+ [cytosol] + L-Cysteate [cytosol]
   Genes: AOY20_RS04235 and AOY20_RS04245 and AOY20_RS04230 and AOY20_RS04250 and AOY20_RS11195

41. oligopeptide-transporting ATPase, EC 3.6.3.23
   H2O [cytosol] + ATP [cytosol] + gly-asp-L [extracellular space] -> ADP [cytosol] + Phosphate [cytosol] + H+ [cytosol] + gly-asp-L [cytosol]
   Genes: AOY20_RS09745

42. nitrate transport in via proton symport
   H+ [extracellular space] + Nitrate [extracellular space] <-> H+ [cytosol] + Nitrate [cytosol]
   Genes: AOY20_RS09505 and AOY20_RS06875 and AOY20_RS09500

43. MOPS transport via ABC system
   H2O [cytosol] + ATP [cytosol] + MOPS [extracellular space] -> ADP [cytosol] + Phosphate [cytosol] + H+ [cytosol] + MOPS [cytosol]
   Genes: AOY20_RS11195 and AOY20_RS04235 and AOY20_RS04245 and AOY20_RS04230 and AOY20_RS04250

44. Hypoxanthine ion-coupled transport
   H+ [extracellular space] + HYXN [extracellular space] <-> H+ [cytosol] + HYXN [cytosol]
   Genes: AOY20_RS13595

45. Dipeptide transport via ABC system (gly-pro-L), EC 3.A.1.5.-
   H2O [cytosol] + ATP [cytosol] + gly-pro-L [extracellular space] -> ADP [cytosol] + Phosphate [cytosol] + H+ [cytosol] + gly-pro-L [cytosol]
   Genes: AOY20_RS09745

46. sulfate transport in via proton symport, EC 2.A.53.-.-
   Sulfate [extracellular space] + H+ [extracellular space] <-> Sulfate [cytosol] + H+ [cytosol]
   Genes: AOY20_RS13025 and AOY20_RS10970

47. Gly-Leu ABC transporters, EC 3.A.1.5.-
   H2O [cytosol] + ATP [cytosol] + Gly-Leu [extracellular space] -> ADP [cytosol] + Phosphate [cytosol] + H+ [cytosol] + Gly-Leu [cytosol]
   Genes: AOY20_RS09745

48. TYRt6, EC 2.A.3.1.-
   H+ [extracellular space] + L-Tyrosine [extracellular space] <-> H+ [cytosol] + L-Tyrosine [cytosol]
   Genes: AOY20_RS00420 and AOY20_RS07565

49. O2 transport via diffusion
   O2 [extracellular space] <-> O2 [cytosol]

50. choline transport via proton symport
   H+ [extracellular space] + Choline [extracellular space] <-> H+ [cytosol] + Choline [cytosol]
   Genes: AOY20_RS04930

51. Dipeptide transport via ABC system (gly-glu)
   H2O [cytosol] + ATP [cytosol] + gly-glu-L [extracellular space] -> ADP [cytosol] + Phosphate [cytosol] + H+ [cytosol] + gly-glu-L [cytosol]
   Genes: AOY20_RS09745

52. L-valine transport in via proton symport
   H+ [extracellular space] + L-Valine [extracellular space] <-> H+ [cytosol] + L-Valine [cytosol]
   Genes: AOY20_RS12240

53. oligopeptide-transporting ATPase, EC 3.6.3.23, 3.A.1.5.-
   H2O [cytosol] + ATP [cytosol] + Ala-Gln [extracellular space] -> ADP [cytosol] + Phosphate [cytosol] + H+ [cytosol] + Ala-Gln [cytosol]
   Genes: AOY20_RS09745

54. Uracil permease, EC 2.A.40.-.-
   H+ [extracellular space] + Uracil [extracellular space] <-> H+ [cytosol] + Uracil [cytosol]
   Genes: AOY20_RS07400 or (AOY20_RS00800 and AOY20_RS03800 and AOY20_RS13205)

55. Dipeptide transport via ABC system (met-ala), EC 3.A.1.5.-
   H2O [cytosol] + ATP [cytosol] + met-L-ala-L [extracellular space] -> ADP [cytosol] + Phosphate [cytosol] + H+ [cytosol] + met-L-ala-L [cytosol]
   Genes: AOY20_RS09745

56. Dipeptide transport via ABC system (gly-asn), EC 3.A.1.5.-
   H2O [cytosol] + ATP [cytosol] + gly-asn-L [extracellular space] -> ADP [cytosol] + Phosphate [cytosol] + H+ [cytosol] + gly-asn-L [cytosol]
   Genes: AOY20_RS09745

57. oligopeptide-transporting ATPase, EC 3.6.3.23, 3.A.1.5.-
   H2O [cytosol] + ATP [cytosol] + Ala-His [extracellular space] -> ADP [cytosol] + Phosphate [cytosol] + H+ [cytosol] + Ala-His [cytosol]
   Genes: AOY20_RS09745

58. PHEt6, EC 2.A.3.1.-
   L-Phenylalanine [extracellular space] + H+ [extracellular space] <-> L-Phenylalanine [cytosol] + H+ [cytosol]
   Genes: AOY20_RS00420 and AOY20_RS07565

59. CO2 transporter via diffusion
   CO2 [extracellular space] <-> CO2 [cytosol]

60. chlorideion transport out via diffusion
   Cl- [extracellular space] -> Cl- [cytosol]

61. Copper transport via ABC system
   H2O [cytosol] + ATP [cytosol] + Cu2+ [extracellular space] -> ADP [cytosol] + Phosphate [cytosol] + Cu2+ [cytosol] + H+ [cytosol]
   Genes: AOY20_RS12360 and AOY20_RS13335

62. Copper-transporting ATPase, EC 3.6.3.-, 3.6.3.4, 3.A.3.-.-
   H2O [cytosol] + ATP [cytosol] + Cu2+ [cytosol] -> ADP [cytosol] + Phosphate [cytosol] + Cu2+ [extracellular space] + H+ [cytosol]
   Genes: AOY20_RS12360 and AOY20_RS13335

63. Mg2+-importing ATPase, EC 3.6.3.2, 7.2.2.m
   H2O [cytosol] + ATP [cytosol] + Mg [extracellular space] -> ADP [cytosol] + Phosphate [cytosol] + H+ [cytosol] + Mg [cytosol]

64. magnesium transport in/out via permease (no H+), EC 1.A.35.-.-
   Mg [cytosol] <-> Mg [extracellular space]
   Genes: AOY20_RS02435

Genes: AOY20_RS12500, AOY20_RS09855, AOY20_RS09865, AOY20_RS12510, AOY20_RS12495, AOY20_RS12360, AOY20_RS13335, AOY20_RS06905, AOY20_RS14180, AOY20_RS09745, AOY20_RS00115, AOY20_RS14200, AOY20_RS12240, AOY20_RS03065, AOY20_RS11195, AOY20_RS04235, AOY20_RS04245, AOY20_RS04230, AOY20_RS04250, AOY20_RS13080, AOY20_RS13090, AOY20_RS13095, AOY20_RS13085, AOY20_RS11130, AOY20_RS11125, AOY20_RS00590, AOY20_RS14010, AOY20_RS07355, AOY20_RS07400, AOY20_RS12720, AOY20_RS12370, AOY20_RS05170, AOY20_RS00420, AOY20_RS07565, AOY20_RS02435, AOY20_RS13415, AOY20_RS00160, AOY20_RS00155, AOY20_RS09505, AOY20_RS06875, AOY20_RS09500, AOY20_RS13595, AOY20_RS13025, AOY20_RS10970, AOY20_RS04930, AOY20_RS00800, AOY20_RS03800, AOY20_RS13205

Subsystem: Transport